Organism: Rattus norvegicus
Category: Metabolite Pathway / Metabolic
Propagated by homology from SMP0025387

Description:
A triglyceride (TG, triacylglycerol, TAG, or triacylglyceride) is an ester derived from glycerol and three fatty acids. Triglycerides are the main constituents of body fat in humans and other animals, as well as vegetable fat. They are also present in the blood to enable the bidirectional transference of adipose fat and blood glucose from the liver, and are a major component of human skin oils (Wikipedia). De novo biosynthesis of triglycerides is also known as the phosphatidic acid pathway, and it is mainly associated with the liver and adipose tissue. All membrane-localized enzymes are coloured dark green in the image. First, dihydroxyacetone phosphate (or glycerone phosphate) from glycolysis is used by the cytosolic enzyme glycerol-3-phosphate dehydrogenase [NAD(+)] to synthesize sn-glycerol 3-phosphate. Second, the mitochondrial outer membrane enzyme glycerol-3-phosphate acyltransferase esterifies an acyl-group to the sn-1 position of sn-glycerol 3-phosphate to form 1-acyl-sn-glycerol 3-phosphate (lysophosphatidic acid or LPA). The next three steps are localized to the endoplasmic reticulum membrane. The enzyme 1-acyl-sn-glycerol-3-phosphate acyltransferase converts LPA into phosphatidic acid (1,2-diacyl-sn-glycerol 3-phosphate) by esterifying an acyl-group to the sn-2 position of the glycerol backbone. Next, magnesium-dependent phosphatidate phosphatase catalyzes the conversion of phosphatidic acid into diacylglycerol. Last, the enzyme diacylglycerol O-acyltransferase synthesizes triacylglycerol from diacylglycerol and a fatty acyl-CoA.

Proteins:
Glycerol-3-phosphate dehydrogenase [NAD(+)] (Gpd1l, D3ZAP9); Glycerol-3-phosphate acyltransferase 2, mitochondrial (Gpat2, D3ZI76); 1-acylglycerol-3-phosphate O-acyltransferase 1; Lipin 2; Diacylglycerol O-acyltransferase 1 (Dgat1, Q9ERM3)

Metabolites:
Adrenoyl-CoA; Coenzyme A; DG(22:4(7Z,10Z,13Z,16Z)/22:5(4Z,7Z,10Z,13Z,16Z)/0:0); Dihydroxyacetone phosphate; Docosahexaenoyl-CoA; Glycerol 3-phosphate; Hydrogen Ion; LPA(22:4(7Z,10Z,13Z,16Z)/0:0); NAD; NADH; Osbondoyl-CoA; PA(22:4(7Z,10Z,13Z,16Z)/22:5(4Z,7Z,10Z,13Z,16Z)); Phosphate; TG(22:4(7Z,10Z,13Z,16Z)/22:5(4Z,7Z,10Z,13Z,16Z)/22:6(4Z,7Z,10Z,13Z,16Z,19Z)); Water

Reactions:
1. NADH + Dihydroxyacetone phosphate + Hydrogen Ion => NAD + Glycerol 3-phosphate; catalyst: Glycerol-3-phosphate dehydrogenase [NAD(+)], cytoplasmic (Gpd1l)
2. Glycerol 3-phosphate + Adrenoyl-CoA => Coenzyme A + LPA(22:4(7Z,10Z,13Z,16Z)/0:0); catalyst: Glycerol-3-phosphate acyltransferase 2, mitochondrial (Gpat2)
3. Transport: LPA(22:4(7Z,10Z,13Z,16Z)/0:0) [Mitochondrial Outer Membrane] => LPA(22:4(7Z,10Z,13Z,16Z)/0:0) [Endoplasmic Reticulum Membrane]
4. Osbondoyl-CoA + LPA(22:4(7Z,10Z,13Z,16Z)/0:0) => Coenzyme A + PA(22:4(7Z,10Z,13Z,16Z)/22:5(4Z,7Z,10Z,13Z,16Z)); catalyst: 1-acylglycerol-3-phosphate O-acyltransferase 1
5. Water + PA(22:4(7Z,10Z,13Z,16Z)/22:5(4Z,7Z,10Z,13Z,16Z)) => DG(22:4(7Z,10Z,13Z,16Z)/22:5(4Z,7Z,10Z,13Z,16Z)/0:0) + Phosphate; catalyst: Lipin 2
6. DG(22:4(7Z,10Z,13Z,16Z)/22:5(4Z,7Z,10Z,13Z,16Z)/0:0) + Docosahexaenoyl-CoA => Coenzyme A + TG(22:4(7Z,10Z,13Z,16Z)/22:5(4Z,7Z,10Z,13Z,16Z)/22:6(4Z,7Z,10Z,13Z,16Z,19Z)); catalyst: Diacylglycerol O-acyltransferase (Dgat1)

Linked pathways:
Glycolysis via Dihydroxyacetone phosphate

References:
PMID 15057822, PMID 22673903

Pathway: De Novo Triacylglycerol Biosynthesis TG(22:4(7Z,10Z,13Z,16Z)/22:5(4Z,7Z,10Z,13Z,16Z)/22:6(4Z,7Z,10Z,13Z,16Z,19Z)) (SMP0092377, PW093398)